Roseibium_suaedae (AuReMe/HoloInteract): CMP-3-deoxy-D-manno-octulosonate biosynthesis
Organism: Roseibium suaedae
3 reactions and 2 genes.

1. 3-deoxy-manno-octulosonate cytidylyltransferase
   CTP + 3-deoxy-α-D-manno-2-octulosonate → CMP-3-deoxy-β-D-manno-octulosonate + diphosphate  (cytosol)
   Genes: BUA94_RS00695

2. RXN-16804
   aldehydo-D-arabinose 5-phosphate ⇌ D-arabinofuranose 5-phosphate  (cytosol)

3. 3-deoxy-8-phosphooctulonate synthase
   D-arabinofuranose 5-phosphate + H2O + phosphoenolpyruvate → 3-deoxy-D-manno-octulosonate 8-phosphate + phosphate  (cytosol)
   Genes: BUA94_RS14040